Gut microbiome atlas model msp_0483: Aminobenzoate degradation
Organism: Veillonella sp. CAG:933 (metagenomic species pangenome msp_0483)
5 reactions.
The model file names no subsystems; reactions are grouped by the subsystem or pathway that their identifiers have in BiGG, VMH, KEGG or MetaCyc, so a group may be only a fragment of its pathway.

- 2 NADH + O2 + 2 H+ + Anthranilyl-CoA → H2O + 2 NAD + 2-Amino-5-oxo-cyclohex-1-enecarboxy-CoA in the cytosol. anthranilyl-CoA,NADH:oxygen oxidoreductase (de-aromatizing) (EC 1.14.13.40), no gene assigned.
- 2 NADPH + O2 + 2 H+ + Anthranilyl-CoA → H2O + 2 NADP + 2-Amino-5-oxo-cyclohex-1-enecarboxy-CoA in the cytosol. anthranilyl-CoA,NADH:oxygen oxidoreductase (de-aromatizing) (EC 1.14.13.40), no gene assigned.
- NADPH + H+ + Chinone → NADP + Quinol in the cytosol. NADPH:p-benzoquinone oxidoreductase (EC 1.6.5.6, 1.6.5.2), no gene assigned.
- H2O + Benzamide → NH3 + Benzoate in the cytosol. Acylamide aminohydrolase (EC 3.5.1.4), no gene assigned.
- 2 H2O + Cyanobenzene ⇌ NH3 + Benzoate in the cytosol. Nitrile aminohydrolase (EC 3.5.5.1), no gene assigned.